One subsystem of agita_genomic (mishakula-group/Dechloromonas_agitata_GSM), a genome-scale metabolic model of an organism or community that the file does not name: 11 reactions and 12 genes.

- 2-Oxoglutarate-c0 + L-Leucine-c0 ⇌ L-Glutamate-c0 + 4MOP-c0 in the cytosol. L-Leucine:2-oxoglutarate aminotransferase (EC 2.6.1.42), encoded by NZ_KI912532_1_1054905_1054018 or NZ_KI912532_1_3609769_3610662.
- NAD-c0 + CoA-c0 + 4MOP-c0 → CO2-c0 + NADH-c0 + Isovaleryl-CoA-c0 in the cytosol. 4-methyl-2-oxopentanoate:NAD+ oxidoreductase (CoA-mehtylpropanoylating) (EC 1.2.1.25), encoded by NZ_KI912532_1_1383552_1382680.
- H+-c0 + FAD-c0 + Isovaleryl-CoA-c0 → FADH2-c0 + Dimethylacryloyl-CoA-c0 in the cytosol. 3-methylbutanoyl-CoA:(acceptor) 2,3-oxidoreductase (EC 1.3.8.4), encoded by NZ_KI912532_1_782043_783200.
- ATP-c0 + H2CO3-c0 + Dimethylacryloyl-CoA-c0 → Phosphate-c0 + H+-c0 + ADP-c0 + 3-Methylglutaconyl-CoA-c0 in the cytosol. 3-Methylcrotonoyl-CoA:carbon-dioxide ligase (ADP-forming) (EC 6.4.1.4), encoded by (NZ_KI912532_1_1106074_1107603 or NZ_KI912532_1_789041_790645) and (NZ_KI912532_1_1107628_1109628 or NZ_KI912532_1_1177021_1178373 or NZ_KI912532_1_791449_793437).
- HMG-CoA ⇌ H2O-c0 + 3-Methylglutaconyl-CoA-c0 in the cytosol. (S)-3-Hydroxy-3-methylglutaryl-CoA hydro-lyase (trans-3-methylglutaconyl-CoA-forming) (EC 4.2.1.18), encoded by NZ_KI912532_1_258173_257400 or NZ_KI912532_1_790662_791435.
- 2-Oxoglutarate-c0 + L-Valine-c0 ⇌ L-Glutamate-c0 + 3-Methyl-2-oxobutanoate-c0 in the cytosol. L-Valine:2-oxoglutarate aminotransferase (EC 2.6.1.42), encoded by NZ_KI912532_1_1054905_1054018 or NZ_KI912532_1_3609769_3610662.
- NAD-c0 + CoA-c0 + 3-Methyl-2-oxobutanoate-c0 → CO2-c0 + NADH-c0 + Isobutyryl-CoA-c0 in the cytosol. 3-methyl-2-oxobutanoate:NAD+ oxidoreductase (CoA-mehtylpropanoylating) (EC 1.2.1.25), encoded by NZ_KI912532_1_1383552_1382680.
- 2-Oxoglutarate-c0 + L-Isoleucine-c0 ⇌ L-Glutamate-c0 + 3MOP-c0 in the cytosol. L-Isoleucine:2-oxoglutarate aminotransferase (EC 2.6.1.42), encoded by NZ_KI912532_1_1054905_1054018 or NZ_KI912532_1_3609769_3610662.
- NAD-c0 + CoA-c0 + 3MOP-c0 → CO2-c0 + NADH-c0 + 2-Methylbutyryl-CoA-c0 in the cytosol. (S)-3-methyl-2-oxopentanoate:NAD+ 2-oxidoreductase (CoA-methylbutanoylating) (EC 1.2.1.25), encoded by NZ_KI912532_1_1383552_1382680.
- HMG-CoA → Acetyl-CoA-c0 + Acetoacetate-c0 in the cytosol. (S)-3-hydroxy-3-methylglutaryl-CoA acetoacetate-lyase (acetyl-CoA-forming) (EC 4.1.3.4), encoded by NZ_KI912532_1_793776_794672.
- 3-Hydroxy-3-(4-methylpent-3-en-1-yl)glutaryl-CoA ⇌ Acetate-c0 + 7-Methyl-3-oxo-6-octenoyl-CoA in the cytosol. 3-hydroxy-3-(4-methylpent-3-en-1-yl)glutaryl-CoA acetate-lyase (7-methyl-3-oxooct-6-enoyl-CoA-forming) (EC 4.1.3.4), encoded by NZ_KI912532_1_793776_794672.

Genes: NZ_KI912532_1_1054905_1054018, NZ_KI912532_1_3609769_3610662, NZ_KI912532_1_1383552_1382680, NZ_KI912532_1_793776_794672, NZ_KI912532_1_258173_257400, NZ_KI912532_1_790662_791435, NZ_KI912532_1_782043_783200, NZ_KI912532_1_1106074_1107603, NZ_KI912532_1_789041_790645, NZ_KI912532_1_1107628_1109628, NZ_KI912532_1_1177021_1178373, NZ_KI912532_1_791449_793437

Subsystem: L-leucine degradation I